AGORA 1.03 Methanobrevibacter ruminantium M1: genome-scale metabolic model of Methanobrevibacter ruminantium M1
AGORA reconstructs the metabolism of human gut microbes semi-automatically (Magnusdottir et al. 2017, PMID 27893703).

The model has 946 reactions, 940 metabolites and 387 genes. Metabolites by compartment: cytosol 834, extracellular space 106.

Subsystems (reactions, genes):
- Exchange/demand reaction: 113, 29
- Transport, extracellular: 110, 26
- Fatty acid synthesis: 97, 6
- Glycerophospholipid metabolism: 86, 7
- Nucleotide interconversion: 48, 17
- Cell wall biosynthesis: 42, 21
- Vitamin B12 metabolism: 30, 20
- Lipopolysaccharide biosynthesis: 29, 2
- Valine, leucine, and isoleucine metabolism: 23, 14
- Glycolysis/gluconeogenesis: 18, 19
- Peptide metabolism: 18, 2
- Methionine and cysteine metabolism: 16, 12
- NAD metabolism: 15, 11
- Methane metabolism: 14, 30
- Citric acid cycle: 13, 19
- Arginine and proline metabolism: 11, 12
- Glycine, serine, alanine, and threonine metabolism: 11, 13
- Pyrimidine synthesis: 11, 12
- Histidine metabolism: 11, 12
- Aminosugar metabolism: 10, 10
- Purine synthesis: 10, 13
- Tryptophan metabolism: 9, 9
- Folate metabolism: 9, 3
- Pentose phosphate pathway: 9, 7
- Pyruvate metabolism: 8, 13
- Fatty acid oxidation: 8, 1
- CoA synthesis: 8, 6
- Terpenoid backbone biosynthesis: 8, 1
- Phenylalanine metabolism: 8, 8
- Pyrimidine catabolism: 8, 6
- Vitamin B6 metabolism: 7, 3
- Ubiquinone and other terpenoid-quinone biosynthesis: 7, 1
- Vitamin B2 metabolism: 7, 4
- Glutamate metabolism: 7, 6
- Thiamine metabolism: 7, 5
- Lysine metabolism: 6, 4
- Propanoate metabolism: 6, 5
- Urea cycle: 6, 5
- Alanine and aspartate metabolism: 6, 7
- Biotin metabolism: 5, 5
- Tyrosine metabolism: 4, 8
- Glutathione metabolism: 4, 4
- Cholesterol metabolism: 4, 2
- Glyoxylate and dicarboxylate metabolism: 4, 8
- Heme synthesis: 4, 4
- Squalene and cholesterol synthesis: 4, 4
- Unassigned: 4, 3
- Purine catabolism: 3, 2
- beta-Alanine metabolism: 3, 2
- Nucleotide salvage pathway: 3, 2
- Reactions with no subsystem: 3, 1
- Fructose and mannose metabolism: 3, 5
- Sulfur metabolism: 3, 3
- Benzoate degradation: 2, 2
- Pentose and glucuronate interconversions: 2, 4
- Starch and sucrose metabolism: 2, 2
- Nucleotide sugar metabolism: 2, 5
- Galactose metabolism: 2, 4
- tRNA Charging: 2, 2
- Miscellaneous: 2, 1
- Nitrogen metabolism: 2, 2
- Ascorbate and aldarate metabolism: 1, 3
- Tetrahydrobiopterin metabolism: 1, 2
- Others: 1, 1
- Inositol phosphate metabolism: 1, 1
- Butanoate metabolism: 1, 1
- Oxidative phosphorylation: 1, 1
- Vitamin A metabolism: 1, 2
- ROS detoxification: 1, 1
- Bile acid synthesis: 1, 2

Biomass reaction biomass246: 0.0030965 10-Formyltetrahydrofolate + 0.0030965 2-Demethylmenaquinone 8 + 0.0030965 5-Methyltetrahydrofolate + 0.0030965 acyl carrier protein + 0.025011 Peptidoglycan polymer (n subunits) + 0.0030965 Adenosylcobalamin + 0.42793 L-alanine + 0.0030965 S-Adenosyl-L-methionine + 0.2467 L-argininium(1+) + 0.20083 L-asparagine + 0.20083 L-aspartate(1-) + 40.1102 ATP + 0.0030965 calcium(2+) + 0.0030965 Chloride + 0.010648 cardiolipin (tetraoctadecanoyl, n-C18:0) + 0.010648 cardiolipin (14-methyl-hexadecanoyl, anteiso-C17) + 0.010648 cardiolipin (15-methyl-hexadecanoyl, iso-C17) + 0.0030965 Coenzyme A + 0.0030965 Co2+ + 0.025011 core oligosaccharide lipid A + 0.084104 CTP + 0.0030965 Cu2+ + 0.076146 L-cysteine + 0.021587 dATP + 0.01046 dCTP + 0.01046 dGTP + DNA replication + 0.021587 dTTP + 0.0030965 Flavin adenine dinucleotide oxidized + 0.0030965 Fe2+ + 0.0030965 Fe3+ + 0.21909 L-glutamine + 0.21909 L-glutamate(1-) + 0.50987 Glycine + 0.0030965 Reduced glutathione + 0.13541 GTP + 35.5403 Water + 0.079264 L-histidine + 0.2418 L-isoleucine + 0.0030965 potassium + 0.37539 L-leucine + 0.28544 L-lysinium(1+) + 0.1278 L-methionine + 0.0030965 magnesium + 0.0030965 Mn2+ + 0.0030965 Menaquinone 8 + 0.0030965 Nicotinamide adenine dinucleotide + 0.0030965 Nicotinamide adenine dinucleotide phosphate + 0.010648 phosphatidylethanolamine (dioctadecanoyl, n-C18:0) + 0.010648 Phosphatidylethanolamine (14-methyl-hexadecanoyl, anteiso-C17) + 0.010648 Phosphatidylethanolamine (15-methyl-hexadecanoyl, iso-C17) + 0.010648 Phosphatidylglycerol (dioctadecanoyl, n-C18:0) + 0.010648 Phosphatidylglycerol (14-methyl-hexadecanoyl, anteiso-C17) + 0.010648 Phosphatidylglycerol (15-methyl-hexadecanoyl, iso-C17) + 0.15452 L-phenylalanine + 0.0030965 Protoheme + 0.18435 L-proline + Protein biosynthesis + 0.0030965 Putrescine + 0.0030965 Pyridoxal 5-phosphate + 0.0030965 Ubiquinone-8 + 0.0030965 Riboflavin + RNA transcription + 0.17946 L-serine + 0.0030965 Siroheme + 0.0030965 sulfate + 0.0030965 Spermidine + 0.0030965 5,6,7,8-Tetrahydrofolate + 0.0030965 Thiamine diphosphate + 0.21107 L-threonine + 0.047202 L-tryptophan + 0.12068 L-tyrosine + 0.025011 Undecaprenyl diphosphate + 0.090832 UTP + 0.35223 L-valine + 0.0030965 Zinc => 0.025011 Peptidoglycan polymer (n-1 subunits) + 40 ADP + 0.0030965 apoprotein + Produced biomass + 0.0030965 Cobinamide + 0.0030965 5,6-Dimethylbenzimidazole + 40 proton + 39.9969 hydrogenphosphate + 0.48461 Diphosphate